Pathway: Thiamine metabolism - Flagellimonas sp. HMM57
KEGG pathway flg00730
Organism: Flagellimonas sp. HMM57 (Prokaryotes > Bacteria > Bacteroidota > Flagellimonas)
The steps and any description are KEGG's general ones. This genome's genes are matched to them by orthology.
Class: Metabolism > Metabolism of cofactors and vitamins

Reactions:
Thiamin monophosphate => Thiamin diphosphate. ATP + Thiamin monophosphate <=> ADP + Thiamin diphosphate (R00617, EC 2.7.4.16). Catalysed by thiamine-monophosphate kinase: thiL (LV716_06975).
Thiamin monophosphate => Thiamine. Thiamin monophosphate + H2O <=> Thiamine + Orthophosphate (R02135, EC 3.1.3.100). Catalysed by ribosome biogenesis GTPase / thiamine phosphate phosphatase: rsgA (LV716_03365), rsgA (LV716_10220).
Thiamin diphosphate => Thiamin monophosphate. Thiamin diphosphate + H2O <=> Thiamin monophosphate + Orthophosphate (R00615, EC 3.6.1.-). Catalysed by ribosome biogenesis GTPase / thiamine phosphate phosphatase: rsgA.
Thiamin diphosphate => Thiamin triphosphate. Thiamin diphosphate + ADP <=> Thiamin triphosphate + AMP (R11319, EC 2.7.4.3). Catalysed by adenylate kinase: LV716_11615.
D-Glyceraldehyde 3-phosphate + Pyruvate => 1-Deoxy-D-xylulose 5-phosphate. Pyruvate + D-Glyceraldehyde 3-phosphate <=> 1-Deoxy-D-xylulose 5-phosphate + CO2 (R05636, EC 2.2.1.7). Catalysed by 1-deoxy-D-xylulose-5-phosphate synthase: dxs (LV716_06525).
[Enzyme]-cysteine + L-Cysteine => [Enzyme]-S-sulfanylcysteine. [Enzyme]-cysteine + L-Cysteine <=> [Enzyme]-S-sulfanylcysteine + L-Alanine (R07460, EC 2.8.1.7). Catalysed by cysteine desulfurase: LV716_13380.
